One subsystem of SR (SysBioChalmers/EnzymeConstrained_humanModels), a genome-scale metabolic model of Homo sapiens: 12 reactions and 10 genes.

reaction | equation | compartment | EC | gene rule | PMID
Very-Long-Chain 3-Oxoacyl Coenzyme A Synthase | H+ + heptadecanoyl-CoA + malonyl-CoA => 3-oxononadecanoyl-CoA + CO2 + CoA | cytosol | 2.3.1.199 | ELOVL5 or ELOVL1 or ELOVL6 | 10479480
Very-Long-Chain 3-Oxoacyl Coenzyme A Reductase | 3-oxononadecanoyl-CoA + H+ + NADPH => 3-hydroxynonadecanoyl-CoA + NADP+ | cytosol | 1.1.1.330 | HSD17B12 | 10479480
Very-Long-Chain (3R)-3-Hydroxyacyl Coenzyme A Dehydratase | 3-hydroxynonadecanoyl-CoA => (2E)-nonadecenoyl-CoA + H2O | cytosol | 4.2.1.134 | HACD3 or HIGD2A or HACD1 or HACD4 or HACD2 | 10479480
Very-Long-Chain Enoyl Coenzyme A Reductase | (2E)-nonadecenoyl-CoA + H+ + NADPH => NADP+ + nonadecanoyl-CoA | cytosol | 1.3.1.93 | TECR | 10479480
Very-Long-Chain 3-Oxoacyl Coenzyme A Synthase | H+ + malonyl-CoA + nonadecanoyl-CoA => 3-oxoheneicosanoyl-CoA + CO2 + CoA | cytosol | 2.3.1.199 | ELOVL5 or ELOVL1 or ELOVL6 | 10479480
Very-Long-Chain 3-Oxoacyl Coenzyme A Reductase | 3-oxoheneicosanoyl-CoA + H+ + NADPH => 3-hydroxyheneicosanoyl-CoA + NADP+ | cytosol | 1.1.1.330 | HSD17B12 | 10479480
Very-Long-Chain (3R)-3-Hydroxyacyl Coenzyme A Dehydratase | 3-hydroxyheneicosanoyl-CoA => (2E)-heneicosenoyl-CoA + H2O | cytosol | 4.2.1.134 | HACD3 or HIGD2A or HACD1 or HACD4 or HACD2 | 10479480
Very-Long-Chain Enoyl Coenzyme A Reductase | (2E)-heneicosenoyl-CoA + H+ + NADPH => heneicosanoyl-CoA + NADP+ | cytosol | 1.3.1.93 | TECR | 10479480
Very-Long-Chain 3-Oxoacyl Coenzyme A Synthase | H+ + heneicosanoyl-CoA + malonyl-CoA => 3-oxotricosanoyl-CoA + CO2 + CoA | cytosol | 2.3.1.199 | ELOVL5 or ELOVL1 or ELOVL6 | 10479480
Very-Long-Chain 3-Oxoacyl Coenzyme A Reductase | 3-oxotricosanoyl-CoA + H+ + NADPH => 3-hydroxytricosanoyl-CoA + NADP+ | cytosol | 1.1.1.330 | HSD17B12 | 10479480
Very-Long-Chain (3R)-3-Hydroxyacyl Coenzyme A Dehydratase | 3-hydroxytricosanoyl-CoA => (2E)-tricosenoyl-CoA + H2O | cytosol | 4.2.1.134 | HACD3 or HIGD2A or HACD1 or HACD4 or HACD2 | 10479480
Very-Long-Chain Enoyl Coenzyme A Reductase | (2E)-tricosenoyl-CoA + H+ + NADPH => NADP+ + tricosanoyl-CoA | cytosol | 1.3.1.93 | TECR | 10479480

Subsystem: Fatty acid elongation (odd-chain)